One subsystem of bin32.mdl (vicru93/Community-scale-metabolic-modelling-in-AD), a genome-scale metabolic model of an organism or community that the file does not name: 8 reactions and 11 genes.
The model file names no subsystems; reactions are grouped by the subsystem or pathway that their identifiers have in BiGG, VMH, KEGG or MetaCyc, so a group may be only a fragment of its pathway.

1. ATP:D-fructose-1-phosphate 6-phosphotransferase, EC 2.7.1.56
   ATP + D-fructose-1-phosphate -> ADP + H+ + D-fructose-1,6-bisphosphate  (cytosol)
   Genes: bin32.fa_assembly.RAST.CDS.613_mRNA and bin32.fa_assembly.RAST.CDS.613

2. D-Fructose 1-phosphate D-glyceraldehyde-3-phosphate-lyase, EC 4.1.2.13
   D-fructose-1-phosphate <-> Glycerone-phosphate + D-Glyceraldehyde  (cytosol)
   Genes: bin32.fa_assembly.RAST.CDS.1172_mRNA and bin32.fa_assembly.RAST.CDS.1172

3. L-Rhamnulose-1-phosphate lactaldehyde-lyase, EC 4.1.2.19
   L-Rhamnulose 1-phosphate <-> Glycerone-phosphate + L-Lactaldehyde  (cytosol)
   Genes: bin32.fa_assembly.RAST.CDS.2276_mRNA and bin32.fa_assembly.RAST.CDS.2276

4. L-Rhamnose ketol-isomerase, EC 5.3.1.14
   L-Rhamnose <-> L-Rhamnulose  (cytosol)
   Genes: bin32.fa_assembly.RAST.CDS.2277

5. ATP:L-rhamnulose 1-phosphotransferase, EC 2.7.1.5
   ATP + L-Rhamnulose -> ADP + H+ + L-Rhamnulose 1-phosphate  (cytosol)
   Genes: bin32.fa_assembly.RAST.CDS.2287_mRNA and bin32.fa_assembly.RAST.CDS.2287

6. L-Rhamnose ketol-isomerase, EC 5.3.1.14
   beta-L-Rhamnose <-> L-Rhamnulose  (cytosol)
   Genes: bin32.fa_assembly.RAST.CDS.2277

7. L-Rhamnose ketol-isomerase, EC 5.3.1.14
   alpha-L-Rhamnose <-> L-Rhamnulose  (cytosol)
   Genes: bin32.fa_assembly.RAST.CDS.2277

8. D-Mannose 6-phosphate 1,6-phosphomutase, EC 5.4.2.8
   D-mannose-6-phosphate <-> D-Mannose1-phosphate  (cytosol)
   Genes: bin32.fa_assembly.RAST.CDS.532_mRNA and bin32.fa_assembly.RAST.CDS.532

Genes: bin32.fa_assembly.RAST.CDS.613_mRNA, bin32.fa_assembly.RAST.CDS.613, bin32.fa_assembly.RAST.CDS.2287_mRNA, bin32.fa_assembly.RAST.CDS.2287, bin32.fa_assembly.RAST.CDS.1172_mRNA, bin32.fa_assembly.RAST.CDS.1172, bin32.fa_assembly.RAST.CDS.2277, bin32.fa_assembly.RAST.CDS.2276_mRNA, bin32.fa_assembly.RAST.CDS.2276, bin32.fa_assembly.RAST.CDS.532_mRNA, bin32.fa_assembly.RAST.CDS.532

Subsystem: Fructose and mannose metabolism